Model Exported from COBRA Toolbox (emilpaulitz/PCM), a genome-scale metabolic model of an organism or community that the file does not name: subsystems with one or two reactions (part 2 of 2)

MetaCyc:tetrahydrofolate biosynthesis II
- Glutamine + H+, proton + Chorismate → Glutamate + 4-Amino-4-deoxychorismate in the chloroplast. chorismate:L-glutamine aminotransferase; 2.6.1.85, encoded by ATJea_2G28100.
- 4-Amino-4-deoxychorismate → Pyruvate + H+, proton + 4-Aminobenzoate; p-ABA in the chloroplast. 4-amino-4-deoxychorismate pyruvate-lyase; 4.1.3.38, encoded by (ATJea_2G28830 and ATJea_5G56620 and At3g55870) or (ATJea_2G28830 and ATJea_5G56620 and At5g05730).

MetaCyc:adenine and adenosine salvage II
- Diphosphate, Pyrophosphate + Adenosine 5-monophosphate ⇌ 5-Phosphoribosyl 1-pyrophosphate + Adenine in the chloroplast. AMP:diphosphate phospho-D-ribosyltransferase (EC 2.4.2.7), encoded by At1g27450.

MetaCyc:S-methyl-5-thio-alpha-D-ribose 1-phosphate degradation I
- H2O, water + 2-Oxoglutaramate → Ammonia + alpha-Ketoglutarate, 2-Oxoglutarate + H+, proton in the chloroplast. 2-oxoglutaramate amidohydrolase (EC 3.5.1.111, 3.5.1.3), encoded by At5g12040. Imported from aragem model, gpr from Uniprot

MetaCyc:ethanol degradation II
- H2O, water + Nicotinamide adenine dinucleotide + Acetaldehyde → Nicotinamide adenine dinucleotide - reduced + Acetate + 2 H+, proton in the chloroplast. acetaldehyde:NAD+ oxidoreductase (EC 1.2.1.3, 1.2.1.5), encoded by At4g34240. Imported from aragem model, gpr from Uniprot

MetaCyc:3-(4-hydroxyphenyl)pyruvate biosynthesis
- alpha-Ketoglutarate, 2-Oxoglutarate + H+, proton + L-Tyrosine ⇌ Glutamate + 3-(4-Hydroxyphenyl)pyruvate in the chloroplast. L-tyrosine:2-oxoglutarate aminotransferase (EC 2.6.1.1, 2.6.1.9), encoded by At1g71920 or At2g22250 or At4g31990 or At5g10330 or At5g11520.

MetaCyc:L-tyrosine degradation I
- alpha-Ketoglutarate, 2-Oxoglutarate + H+, proton + L-Tyrosine ⇌ Glutamate + 3-(4-Hydroxyphenyl)pyruvate in the chloroplast. L-tyrosine:2-oxoglutarate aminotransferase (EC 2.6.1.1, 2.6.1.9), encoded by At1g71920 or At2g22250 or At4g31990 or At5g10330 or At5g11520.
- O2, oxygen + 3-(4-Hydroxyphenyl)pyruvate → CO2, carbon dioxide + Homogentisate in the chloroplast. 4-hydroxyphenylpyruvate:oxygen oxidoreductase (hydroxylating,decarboxylating); 1.13.11.27, encoded by At1g06570.

MetaCyc:gamma-glutamyl cycle
- H2O, water + Cys-Gly → Glycine + Cysteine in the chloroplast. L-cysteinylglycine dipeptidase (EC 3.4.11.1, 3.4.11.2, 3.4.11.23, 3.4.13.-), encoded by At4g30910 or At4g30920. Imported from aragem model, gpr from Uniprot

MetaCyc:glutathione degradation
- H2O, water + Cys-Gly → Glycine + Cysteine in the chloroplast. L-cysteinylglycine dipeptidase (EC 3.4.11.1, 3.4.11.2, 3.4.11.23, 3.4.13.-), encoded by At4g30910 or At4g30920. Imported from aragem model, gpr from Uniprot

MetaCyc:pyrimidine salvage pathway
- Guanosine triphosphate + Uridine → Guanosine diphosphate + H+, proton + Uridine 5-phosphate in the chloroplast. GTP:uridine 5'-phosphotransferase (EC 2.7.1.48), encoded by At3g27190 or At5g40870. Imported from aragem model, gpr from Uniprot
- Diphosphate, Pyrophosphate + Uridine 5-phosphate ⇌ Uracil + 5-Phosphoribosyl 1-pyrophosphate in the chloroplast. UMP:diphosphate phospho-alpha-D-ribosyltransferase (EC 2.4.2.9), encoded by At3g53900.

MetaCyc:myo-inositol biosynthesis
- D-Glucose 6-phosphate → 1D-myo-Inositol 3-phosphate in the chloroplast. 1D-myo-inositol-3-phosphate lyase (isomerizing) (EC 5.5.1.4), no gene assigned.
- H2O, water + 1D-myo-Inositol 3-phosphate → Orthophosphate + 2 H+, proton + myo-Inositol in the chloroplast. 1D-myo-inositol 3-phosphate phosphohydrolase (EC 3.1.3.25), encoded by At1g31190 or At4g39120. Imported from aragem model, gpr from Uniprot

MetaCyc:guanosine deoxyribonucleotides de novo biosynthesis I
- Adenosine 5-triphosphate + H+, proton + dGDP → Adenosine 5-diphosphate + dGTP in the chloroplast. ATP:dGDP phosphotransferase (EC 2.7.4.6), encoded by At4g11010 or At4g23900 or At5g63310.

MetaCyc:methylglyoxal degradation I
- (R)-S-Lactoylglutathione ⇌ Glutathione + H+, proton + Methylglyoxal in the chloroplast. (R)-S-Lactoylglutathione methylglyoxal-lyase (isomerizing) (EC 4.4.1.5), encoded by At1g67280.

MetaCyc:methylglyoxal degradation VIII
- (R)-S-Lactoylglutathione ⇌ Glutathione + H+, proton + Methylglyoxal in the chloroplast. (R)-S-Lactoylglutathione methylglyoxal-lyase (isomerizing) (EC 4.4.1.5), encoded by At1g67280.

MetaCyc:glycine betaine biosynthesis III (plants)
- H2O, water + Nicotinamide adenine dinucleotide + Betaine aldehyde ⇌ Nicotinamide adenine dinucleotide - reduced + 2 H+, proton + Betaine in the chloroplast. p-cumic alcohol:NAD+ oxidoreductase (EC 1.2.1.8), encoded by At1g74920. Imported from aragem model, gpr from Uniprot

MetaCyc:hydroxymethylpyrimidine salvage
- Adenosine 5-triphosphate + H+, proton + 4-Amino-5-hydroxymethyl-2-methylpyrimidine → Adenosine 5-diphosphate + 4-Amino-2-methyl-5-(phosphooxymethyl)pyrimidine in the chloroplast. ATP:4-amino-5-hydroxymethyl-2-methylpyrimidine 5-phosphotransferase (EC 2.7.1.49), encoded by At1g22940. Imported from aragem model, gpr from Uniprot
- Adenosine 5-triphosphate + 4-Amino-2-methyl-5-(phosphooxymethyl)pyrimidine → Adenosine 5-diphosphate + 2 H+, proton + 4-Amino-5-hydroxymethyl-2-methylpyrimidine diphosphate in the chloroplast. ATP:4-amino-2-methyl-5-phosphomethylpyrimidine phosphotransferase (EC 2.7.4.7), no gene assigned. Imported from aragem model, gpr from Uniprot

MetaCyc:4-amino-2-methyl-5-diphosphomethylpyrimidine biosynthesis I
- S-Adenosylmethionine + 5-Aminoimidazole ribonucleotide ⇌ Formate + L-Methionine + H+, proton + 5'-Deoxyadenosine + 4-Amino-2-methyl-5-(phosphooxymethyl)pyrimidine + CO in the chloroplast. 5-amino-1-(5-phospho-D-ribosyl)imidazole formate-lyase (decarboxylating, 4-amino-2-methyl-5-phosphomethylpyrimidine-forming) (EC 4.1.99.17), encoded by At2g29630.
- Adenosine 5-triphosphate + 4-Amino-2-methyl-5-(phosphooxymethyl)pyrimidine → Adenosine 5-diphosphate + 2 H+, proton + 4-Amino-5-hydroxymethyl-2-methylpyrimidine diphosphate in the chloroplast. ATP:4-amino-2-methyl-5-phosphomethylpyrimidine phosphotransferase (EC 2.7.4.7), no gene assigned. Imported from aragem model, gpr from Uniprot

MetaCyc:selenate reduction
- Adenosine 5-triphosphate + H+, proton + Selenate → Diphosphate, Pyrophosphate + Adenylyl selenate in the chloroplast. ATP:selenate adenylyltransferase (EC 2.7.7.4), encoded by At1g19920 or At3g22890 or At4g14680 or At5g43780. Imported from aragem model, gpr from Uniprot

Carotenoid biosynthesis
- 7,9,7',9'-tetracis-Lycopene → Lycopene in the chloroplast. 7,9,7',9'-tetracis-lycopene cis-trans-isomerase (EC 5.2.1.13), encoded by At1g06820. Imported from aragem model, gpr from Uniprot

MetaCyc:trans-lycopene biosynthesis II (oxygenic phototrophs and green sulfur bacteria)
- 7,9,7',9'-tetracis-Lycopene → Lycopene in the chloroplast. 7,9,7',9'-tetracis-lycopene cis-trans-isomerase (EC 5.2.1.13), encoded by At1g06820. Imported from aragem model, gpr from Uniprot
- 9,15,9'-tricis-zeta-Carotene ⇌ 9,9'-dicis-zeta-Carotene in the chloroplast. 9,15,9'-tricis-zeta-carotene cis-trans-isomerase (EC 5.2.1.12), encoded by At1g10830.

MetaCyc:nonaprenyl diphosphate biosynthesis I
- 3 H+, proton + 7 [PR0101] Isopentenyl_diphosphate + Geranyl_diphosphate → 7 Diphosphate, Pyrophosphate + all-trans-Nonaprenyl diphosphate in the chloroplast. geranyl-diphosphate:isopentenyl-diphosphate transtransferase (adding 7 isopentenyl units) (EC 2.5.1.84), no gene assigned. Imported from aragem model, gpr from Uniprot

MetaCyc:nonaprenyl diphosphate biosynthesis II
- 3 H+, proton + 5 [PR0101] Isopentenyl_diphosphate + Geranylgeranyl_diphosphate → 5 Diphosphate, Pyrophosphate + all-trans-Nonaprenyl diphosphate in the chloroplast. geranylgeranyl-diphosphate:isopentenyl-diphosphate transtransferase (adding 5 isopentenyl units; 2.5.1.85, encoded by At1g17050 or At1g78510.

MetaCyc:L-arginine degradation I (arginase pathway)
- H2O, water + L-Arginine ⇌ L-Ornithine + Urea in the chloroplast. L-arginine amidinohydrolase (EC 3.5.3.1), encoded by At4g08870. Imported from aragem model, gpr from Uniprot
- alpha-Ketoglutarate, 2-Oxoglutarate + L-Ornithine + H+, proton ⇌ Glutamate + L-glutamic in the chloroplast. L-ornithine:2-oxo-acid aminotransferase (EC 2.6.1.13), no gene assigned. Evidence and GPR from Uniprot or BRENDA

MetaCyc:putrescine biosynthesis III
- H2O, water + L-Arginine ⇌ L-Ornithine + Urea in the chloroplast. L-arginine amidinohydrolase (EC 3.5.3.1), encoded by At4g08870. Imported from aragem model, gpr from Uniprot

MetaCyc:salicylate biosynthesis I
- 2 H+, proton + Chorismate ⇌ Isochorismate in the chloroplast. chorismate hydroxymutase (EC 5.4.4.2), encoded by At1g18870 or At1g74710.

MetaCyc:salicylate biosynthesis II
- 2 H+, proton + Chorismate ⇌ Isochorismate in the chloroplast. chorismate hydroxymutase (EC 5.4.4.2), encoded by At1g18870 or At1g74710.

Salicylic acid biosynthesis
- 2 H+, proton + Chorismate ⇌ Isochorismate in the chloroplast. chorismate hydroxymutase (EC 5.4.4.2), encoded by At1g18870 or At1g74710.
- Isochorismate [chloroplast] → Isochorismate [cytosol]. Isochorismate transporter, precursor for SA production, no gene assigned.

MetaCyc:trehalose biosynthesis I
- UDP-Glucose + D-Glucose 6-phosphate → Uridine diphosphate + H+, proton + alpha,alpha'-Trehalose 6-phosphate in the chloroplast. UDP-glucose:D-glucose-6-phosphate 1-alpha-D-glucosyltransferase (EC 2.4.1.15), no gene assigned. Evidence and GPR from Uniprot or BRENDA
- H2O, water + alpha,alpha'-Trehalose 6-phosphate → Orthophosphate + 2 H+, proton + alpha,alpha-Trehalose in the chloroplast. trehalose-6-phosphate phosphohydrolase (EC 3.1.3.12), no gene assigned. Imported from aragem model, gpr from Uniprot

MetaCyc:pyrimidine nucleobases salvage I
- Diphosphate, Pyrophosphate + Uridine 5-phosphate ⇌ Uracil + 5-Phosphoribosyl 1-pyrophosphate in the chloroplast. UMP:diphosphate phospho-alpha-D-ribosyltransferase (EC 2.4.2.9), encoded by At3g53900.

MetaCyc:putrescine biosynthesis I
- L-Arginine → CO2, carbon dioxide + Agmatine in the chloroplast. L-arginine carboxy-lyase (agmatine-forming) (EC 4.1.1.19), encoded by At2g16500 or At4g34710. Imported from aragem model, gpr from Uniprot
- H2O, water + Agmatine → Urea + Putrescine in the chloroplast. agmatine amidinohydrolase (EC 3.5.3.11), encoded by At4g08870. Imported from aragem model, gpr from Uniprot

MetaCyc:putrescine biosynthesis II
- L-Arginine → CO2, carbon dioxide + Agmatine in the chloroplast. L-arginine carboxy-lyase (agmatine-forming) (EC 4.1.1.19), encoded by At2g16500 or At4g34710. Imported from aragem model, gpr from Uniprot

MetaCyc:homocysteine and cysteine interconversion
- Cysteine + O-Succinyl-L-homoserine ⇌ Cystathionine + Succinate in the chloroplast. O-succinyl-L-homoserine succinate-lyase (adding cysteine) (EC 2.5.1.48), no gene assigned. Imported from aragem model, gpr from Uniprot
- Serine + Homocysteine ⇌ H2O, water + Cystathionine in the chloroplast. L-serine hydro-lyase (adding homocysteine; L-cystathionine-forming) (EC 4.2.1.22), no gene assigned. Evidence and GPR from Uniprot or BRENDA

MetaCyc:acetyl-CoA biosynthesis from citrate
- Adenosine 5-triphosphate + Coenzyme A + Citrate → Adenosine 5-diphosphate + Orthophosphate + [FA0705] CoA 2:0 [Acetyl coenzyme A] + Oxaloacetate in the chloroplast. acetyl-CoA:oxaloacetate C-acetyltransferase [(pro-S)-carboxymethyl-forming, ADP-phosphorylating] (EC 2.3.3.8), no gene assigned. Imported from aragem model, gpr from Uniprot

MetaCyc:sulfite oxidation IV (sulfite oxidase)
- H2O, water + O2, oxygen + Sulfite → Hydrogen peroxide + Sulfate in the chloroplast. sulfite:oxygen oxidoreductase (EC 1.8.3.1), no gene assigned. Imported from aragem model, gpr from Uniprot

MetaCyc:1D-myo-inositol hexakisphosphate biosynthesis III (Spirodela polyrrhiza)
- D-Glucose 6-phosphate → 1D-myo-Inositol 3-phosphate in the chloroplast. 1D-myo-inositol-3-phosphate lyase (isomerizing) (EC 5.5.1.4), no gene assigned.
- Adenosine 5-triphosphate + H+, proton + myo-Inositol → Adenosine 5-diphosphate + 1D-myo-Inositol 3-phosphate in the chloroplast. ATP:1D-myo-inositol 3-phosphotransferase; (EC 2.7.1.64), no gene assigned. Evidence and GPR from Uniprot or BRENDA

MetaCyc:pyrimidine deoxyribonucleosides salvage
- H2O, water + H+, proton + Deoxycytidine → Ammonia + Deoxyuridine in the chloroplast. deoxycytidine aminohydrolase (EC 3.5.4.5), no gene assigned. Evidence and GPR from Uniprot or BRENDA
- Adenosine 5-triphosphate + H+, proton + Deoxyuridine → Adenosine 5-diphosphate + dUMP in the chloroplast. ATP:deoxyuridine 5'-phosphotransferase (EC 2.7.1.145, 2.7.1.21), no gene assigned. Imported from aragem model, gpr from Uniprot

Benzoate degradation
- Nicotinamide adenine dinucleotide + Coenzyme A + Acetaldehyde ⇌ Nicotinamide adenine dinucleotide - reduced + [FA0705] CoA 2:0 [Acetyl coenzyme A] + H+, proton in the chloroplast. acetaldehyde:NAD+ oxidoreductase (CoA-acetylating) (EC 1.2.1.10), no gene assigned. Imported from aragem model, gpr from Uniprot

Degradation of aromatic compounds
- Nicotinamide adenine dinucleotide + Coenzyme A + Acetaldehyde ⇌ Nicotinamide adenine dinucleotide - reduced + [FA0705] CoA 2:0 [Acetyl coenzyme A] + H+, proton in the chloroplast. acetaldehyde:NAD+ oxidoreductase (CoA-acetylating) (EC 1.2.1.10), no gene assigned. Imported from aragem model, gpr from Uniprot

Dioxin degradation
- Nicotinamide adenine dinucleotide + Coenzyme A + Acetaldehyde ⇌ Nicotinamide adenine dinucleotide - reduced + [FA0705] CoA 2:0 [Acetyl coenzyme A] + H+, proton in the chloroplast. acetaldehyde:NAD+ oxidoreductase (CoA-acetylating) (EC 1.2.1.10), no gene assigned. Imported from aragem model, gpr from Uniprot

Xylene degradation
- Nicotinamide adenine dinucleotide + Coenzyme A + Acetaldehyde ⇌ Nicotinamide adenine dinucleotide - reduced + [FA0705] CoA 2:0 [Acetyl coenzyme A] + H+, proton in the chloroplast. acetaldehyde:NAD+ oxidoreductase (CoA-acetylating) (EC 1.2.1.10), no gene assigned. Imported from aragem model, gpr from Uniprot

Ascorbate and aldarate metabolism
- 2 Glutathione + Dehydroascorbate → Ascorbate + Glutathione disulfide in the chloroplast. glutathione:dehydroascorbate oxidoreductase (EC 1.8.5.1), encoded by At5g16710. Imported from aragem model, gpr from Uniprot
- O2, oxygen + 2 Ascorbate → 2 H2O, water + 2 Dehydroascorbate in the chloroplast. L-ascorbate:oxygen oxidoreductase (EC 1.10.3.3), no gene assigned. Imported from aragem model, gpr from Uniprot

MetaCyc:L-alanine degradation II (to D-lactate)
- H2O, water + Nicotinamide adenine dinucleotide + Glutamate ⇌ Nicotinamide adenine dinucleotide - reduced + Ammonia + alpha-Ketoglutarate, 2-Oxoglutarate + H+, proton in the chloroplast. L-glutamate:NAD+ oxidoreductase (deaminating) (EC 1.4.1.14, 1.4.1.2, 1.4.1.3), encoded by At5g53460. Imported from aragem model, gpr from Uniprot

MetaCyc:L-glutamate degradation I
- H2O, water + Nicotinamide adenine dinucleotide + Glutamate ⇌ Nicotinamide adenine dinucleotide - reduced + Ammonia + alpha-Ketoglutarate, 2-Oxoglutarate + H+, proton in the chloroplast. L-glutamate:NAD+ oxidoreductase (deaminating) (EC 1.4.1.14, 1.4.1.2, 1.4.1.3), encoded by At5g53460. Imported from aragem model, gpr from Uniprot

MetaCyc:phytochromobilin biosynthesis
- 3 O2, oxygen + 8 H+, proton + 6 Reduced ferredoxin + Heme → 3 H2O, water + 6 Oxidized ferredoxin + Fe2+ + CO + Biliverdin in the chloroplast. protoheme,reduced ferredoxin:oxygen oxidoreductase (alpha-methene-oxidizing, hydroxylating) (EC 1.14.15.20), no gene assigned. Imported from aragem model, gpr from Uniprot
- 4 H+, proton + 2 Reduced ferredoxin + Biliverdin → 2 Oxidized ferredoxin + (3Z)-Phytochromobilin in the chloroplast. (3Z)-phytochromobilin:ferredoxin oxidoreductase (EC 1.3.7.4), encoded by At3g09150. Evidence and GPR from Uniprot or BRENDA

Tryptophan metabolism
- [FA0705] CoA 2:0 [Acetyl coenzyme A] + Serotonin → Coenzyme A + N-Acetylserotonin in the chloroplast. acetyl-CoA:aralkylamine N-acetyltransferase (EC 2.3.1.87), encoded by At1g26220 or At1g32070. Imported from aragem model, gpr from Uniprot

MetaCyc:monoterpene biosynthesis
- Geranyl_diphosphate → Diphosphate, Pyrophosphate + (S)-Limonene in the chloroplast. geranyl-diphosphate diphosphate-lyase [cyclizing; (4S)-limonene-forming] (EC 4.2.3.16), no gene assigned. Imported from aragem model, gpr from Uniprot

Monoterpenoid biosynthesis
- Geranyl_diphosphate → Diphosphate, Pyrophosphate + (S)-Limonene in the chloroplast. geranyl-diphosphate diphosphate-lyase [cyclizing; (4S)-limonene-forming] (EC 4.2.3.16), no gene assigned. Imported from aragem model, gpr from Uniprot
- H2O, water + Geranyl_diphosphate → Diphosphate, Pyrophosphate + (+)-Linalool in the chloroplast. geranyl-diphosphate diphosphate-lyase [(3S)-linalool-forming] (EC 4.2.3.25), encoded by At1g61680. Evidence and GPR from Uniprot or BRENDA

MetaCyc:ent-kaurene biosynthesis I
- ent-Copalyl diphosphate → Diphosphate, Pyrophosphate + 3 H+, proton + ent-Kaurene in the chloroplast. ent-copalyl-diphosphate diphosphate-lyase (EC 4.2.3.19), encoded by At1g79460. Imported from aragem model, gpr from Uniprot
- 3 H+, proton + Geranylgeranyl_diphosphate → ent-Copalyl diphosphate in the chloroplast. ent-copalyl-diphosphate lyase (EC 5.5.1.13), encoded by At4g02780. Imported from aragem model, gpr from Uniprot

MetaCyc:D-serine degradation
- Dehydroalanine → 2-Iminopropanoate in the chloroplast. R11100 (EC 4.1.99.1, 4.1.99.2, 4.3.1.17, 4.3.3.8), no gene assigned. Evidence and GPR from Uniprot or BRENDA
- H2O, water + 2-Iminopropanoate → Ammonia + Pyruvate in the chloroplast. 2-iminopropanoate aminohydrolase (EC 3.5.99.10, 4.1.99.1, 4.1.99.2, 4.3.1.17), no gene assigned. Evidence and GPR from Uniprot or BRENDA

MetaCyc:NADH repair (eukaryotes)
- Adenosine 5-triphosphate + (6S)-6beta-Hydroxy-1,4,5,6-tetrahydronicotinamide-adenine dinucleotide → Nicotinamide adenine dinucleotide - reduced + Adenosine 5-diphosphate + Orthophosphate + 3 H+, proton in the chloroplast. (6S)-6beta-hydroxy-1,4,5,6-tetrahydronicotinamide-adenine dinucleotide hydro-lyase (ATP-hydrolysing, NADH-forming) (EC 4.2.1.93), encoded by At5g19150. Evidence and GPR from Uniprot or BRENDA

MetaCyc:NADPH repair (eukaryotes)
- Adenosine 5-triphosphate + (6S)-6beta-Hydroxy-1,4,5,6-tetrahydronicotinamide-adenine dinucleotide phosphate → Nicotinamide adenine dinucleotide phosphate - reduced + Adenosine 5-diphosphate + Orthophosphate + H+, proton in the chloroplast. (6S)-6beta-hydroxy-1,4,5,6-tetrahydronicotinamide-adenine-dinucleotide-phosphate hydro-lyase (ATP-hydrolysing; NADPH-forming) (EC 4.2.1.93), encoded by At5g19150. Evidence and GPR from Uniprot or BRENDA

MetaCyc:L-methionine degradation I (to L-homocysteine)
- H2O, water + Adenosine 5-triphosphate + L-Methionine → Orthophosphate + Diphosphate, Pyrophosphate + S-Adenosylmethionine in the chloroplast. ATP:L-methionine S-adenosyltransferase (EC 2.5.1.6), no gene assigned. Evidence and GPR from Uniprot or BRENDA
- H2O, water + Adenosylhomocysteine → Homocysteine + Adenosine in the chloroplast. S-adenosyl-L-homocysteine hydrolase (EC 3.13.2.1), no gene assigned. Evidence and GPR from Uniprot or BRENDA

MetaCyc:S-adenosyl-L-methionine biosynthesis
- H2O, water + Adenosine 5-triphosphate + L-Methionine → Orthophosphate + Diphosphate, Pyrophosphate + S-Adenosylmethionine in the chloroplast. ATP:L-methionine S-adenosyltransferase (EC 2.5.1.6), no gene assigned. Evidence and GPR from Uniprot or BRENDA

MetaCyc:ethene biosynthesis I (plants)
- H2O, water + Adenosine 5-triphosphate + L-Methionine → Orthophosphate + Diphosphate, Pyrophosphate + S-Adenosylmethionine in the chloroplast. ATP:L-methionine S-adenosyltransferase (EC 2.5.1.6), no gene assigned. Evidence and GPR from Uniprot or BRENDA

MetaCyc:adenine and adenosine salvage VI
- Adenosine 5-triphosphate + Adenosine → Adenosine 5-diphosphate + Adenosine 5-monophosphate + H+, proton in the chloroplast. ATP:adenosine 5'-phosphotransferase (EC 2.7.1.20), no gene assigned. Evidence and GPR from Uniprot or BRENDA

MetaCyc:UTP and CTP dephosphorylation I
- H2O, water + Cytidine 5-monophosphate → Orthophosphate + Cytidine in the chloroplast. cytidine-5'-monophosphate phosphohydrolase (EC 3.1.3.5, 3.1.3.91), no gene assigned. Evidence and GPR from Uniprot or BRENDA
- H2O, water + Uridine 5-phosphate → Orthophosphate + Uridine in the chloroplast. uridine 5'-monophosphate phosphohydrolase (EC 3.1.3.5), no gene assigned. Evidence and GPR from Uniprot or BRENDA

MetaCyc:L-ornithine biosynthesis II
- alpha-Ketoglutarate, 2-Oxoglutarate + L-Ornithine + H+, proton ⇌ Glutamate + L-glutamic in the chloroplast. L-ornithine:2-oxo-acid aminotransferase (EC 2.6.1.13), no gene assigned. Evidence and GPR from Uniprot or BRENDA

MetaCyc:adenosine nucleotides degradation I
- H2O, water + Adenosine 5-monophosphate + H+, proton → Ammonia + Inosine 5-Monophosphate in the chloroplast. AMP aminohydrolase (EC 3.5.4.17, 3.5.4.6), no gene assigned. Evidence and GPR from Uniprot or BRENDA
- H2O, water + Nicotinamide adenine dinucleotide + H+, proton + Inosine 5-Monophosphate ⇌ Nicotinamide adenine dinucleotide - reduced + Xanthosine 5'-phosphate in the chloroplast. IMP:NAD+ oxidoreductase (EC 1.1.1.205), no gene assigned. Evidence and GPR from Uniprot or BRENDA

MetaCyc:guanosine nucleotides degradation I
- H2O, water + GMP → Orthophosphate + 2 H+, proton + Guanosine in the chloroplast. guanosine 5'-monophosphate phosphohydrolase (EC 3.1.3.5), no gene assigned. Evidence and GPR from Uniprot or BRENDA

MetaCyc:guanosine nucleotides degradation II
- H2O, water + GMP → Orthophosphate + 2 H+, proton + Guanosine in the chloroplast. guanosine 5'-monophosphate phosphohydrolase (EC 3.1.3.5), no gene assigned. Evidence and GPR from Uniprot or BRENDA

MetaCyc:hexaprenyl diphosphate biosynthesis
- 3 H+, proton + 3 [PR0101] Isopentenyl_diphosphate + [PR010301] trans_trans-Farnesyl_diphosphate → 3 Diphosphate, Pyrophosphate + all-trans-Hexaprenyl diphosphate in the chloroplast. (2E,6E)-farnesyl-diphosphate:isopentenyl-diphosphate farnesyltranstransferase (adding 3 isopentenyl units) (EC 2.5.1.83), no gene assigned. Evidence and GPR from Uniprot or BRENDA

MetaCyc:heptaprenyl diphosphate biosynthesis
- 3 H+, proton + 4 [PR0101] Isopentenyl_diphosphate + [PR010301] trans_trans-Farnesyl_diphosphate → 4 Diphosphate, Pyrophosphate + all-trans-Heptaprenyl diphosphate in the chloroplast. (2E,6E)-farnesyl-diphosphate:isopentenyl-diphosphate farnesyltranstransferase (adding 4 isopentenyl units) (EC 2.5.1.30), no gene assigned. Evidence and GPR from Uniprot or BRENDA

MetaCyc:plastoquinol-9 biosynthesis I
- O2, oxygen + 3-(4-Hydroxyphenyl)pyruvate → CO2, carbon dioxide + Homogentisate in the chloroplast. 4-hydroxyphenylpyruvate:oxygen oxidoreductase (hydroxylating,decarboxylating); 1.13.11.27, encoded by At1g06570.

MetaCyc:octaprenyl diphosphate biosynthesis
- 3 H+, proton + 5 [PR0101] Isopentenyl_diphosphate + [PR010301] trans_trans-Farnesyl_diphosphate → 5 Diphosphate, Pyrophosphate + all-trans-Octaprenyl diphosphate in the chloroplast. (2E,6E)-farnesyl-diphosphate:isopentenyl-diphosphate farnesyltranstransferase (adding 5 isopentenyl units) (EC 2.5.1.90), no gene assigned. Evidence and GPR from Uniprot or BRENDA

MetaCyc:pyrimidine deoxyribonucleotides dephosphorylation
- H2O, water + H+, proton + dUTP → Diphosphate, Pyrophosphate + dUMP in the chloroplast. dUTP nucleotidohydrolase (EC 3.6.1.23), no gene assigned. Evidence and GPR from Uniprot or BRENDA

MetaCyc:pyrimidine ribonucleosides salvage II
- H2O, water + H+, proton + Cytidine → Ammonia + Uridine in the chloroplast. cytidine aminohydrolase (EC 3.5.4.5), no gene assigned. Evidence and GPR from Uniprot or BRENDA

MetaCyc:urea degradation II
- H2O, water + 2 H+, proton + Urea → CO2, carbon dioxide + 2 Ammonia in the chloroplast. urea amidohydrolase (EC 3.5.1.5), no gene assigned. Evidence and GPR from Uniprot or BRENDA

MetaCyc:pseudouridine degradation
- Adenosine 5-triphosphate + H+, proton + Pseudouridine → Adenosine 5-diphosphate + Pseudouridine 5'-phosphate in the chloroplast. ATP:pseudouridine 5'-phosphotransferase (EC 2.7.1.83), no gene assigned. Evidence and GPR from Uniprot or BRENDA
- 2 H+, proton + Uracil + D-Ribose 5-phosphate ⇌ H2O, water + Pseudouridine 5'-phosphate in the chloroplast. uracil hydro-lyase (adding D-ribose 5-phosphate;pseudouridine-5'-phosphate-forming) (EC 4.2.1.70), no gene assigned. Evidence and GPR from Uniprot or BRENDA

MetaCyc:GDP-L-fucose biosynthesis I (from GDP-D-mannose)
- GDP-mannose → H2O, water + GDP-4-dehydro-6-deoxy-D-mannose in the chloroplast. GDP-alpha-D-mannose 4,6-hydro-lyase (GDP-4-dehydro-alpha-D-rhamnose-forming); (EC 4.2.1.47), encoded by At5g66280. Evidence and GPR from Uniprot or BRENDA

MetaCyc:L-asparagine degradation I
- H2O, water + L-Asparagine → Ammonia + Aspartate in the chloroplast. L-asparagine amidohydrolase (EC 3.5.1.1, 3.5.1.38, 3.5.5.4), no gene assigned. Evidence and GPR from Uniprot or BRENDA

MetaCyc:guanine and guanosine salvage III
- Adenosine 5-triphosphate + H+, proton + Guanosine → Adenosine 5-diphosphate + GMP in the chloroplast. ATP:guanosine 5'-phosphotransferase (EC 2.7.1.73), no gene assigned. Evidence and GPR from Uniprot or BRENDA

MetaCyc:4-aminobutanoate degradation I
- H2O, water + Nicotinamide adenine dinucleotide + Succinate semialdehyde → Nicotinamide adenine dinucleotide - reduced + H+, proton + Succinate in the chloroplast. succinate-semialdehyde:NAD+ oxidoreductase (EC 1.2.1.16, 1.2.1.24), no gene assigned. Evidence and GPR from Uniprot or BRENDA
- alpha-Ketoglutarate, 2-Oxoglutarate + H+, proton + 4-Aminobutanoate ⇌ Glutamate + Succinate semialdehyde in the chloroplast. 4-aminobutanoate:2-oxoglutarate aminotransferase (EC 2.6.1.19), no gene assigned. Evidence and GPR from Uniprot or BRENDA

MetaCyc:4-aminobutanoate degradation IV
- H2O, water + Nicotinamide adenine dinucleotide + Succinate semialdehyde → Nicotinamide adenine dinucleotide - reduced + H+, proton + Succinate in the chloroplast. succinate-semialdehyde:NAD+ oxidoreductase (EC 1.2.1.16, 1.2.1.24), no gene assigned. Evidence and GPR from Uniprot or BRENDA

Tyrosine metabolism
- H2O, water + Nicotinamide adenine dinucleotide + Succinate semialdehyde → Nicotinamide adenine dinucleotide - reduced + H+, proton + Succinate in the chloroplast. succinate-semialdehyde:NAD+ oxidoreductase (EC 1.2.1.16, 1.2.1.24), no gene assigned. Evidence and GPR from Uniprot or BRENDA

MetaCyc:cyanide degradation
- Cysteine + Hydrogen cyanide ⇌ H+, proton + Hydrosulfide + 3-Cyano-L-alanine in the chloroplast. L-cysteine hydrogen-sulfide-lyase (adding HCN) (EC 4.4.1.9), no gene assigned. Evidence and GPR from Uniprot or BRENDA

MetaCyc:cyanide detoxification I
- Cysteine + Hydrogen cyanide ⇌ H+, proton + Hydrosulfide + 3-Cyano-L-alanine in the chloroplast. L-cysteine hydrogen-sulfide-lyase (adding HCN) (EC 4.4.1.9), no gene assigned. Evidence and GPR from Uniprot or BRENDA
- H2O, water + 3-Cyano-L-alanine → L-Asparagine in the chloroplast. L-asparagine hydro-lyase (3-cyanoalanine-forming) (EC 3.5.5.4, 4.2.1.65), no gene assigned. Evidence and GPR from Uniprot or BRENDA

MetaCyc:D-mannose degradation I
- 2 H+, proton + D-Mannose 6-phosphate ⇌ D-Fructose 6-phosphate in the chloroplast. D-mannose-6-phosphate aldose-ketose-isomerase (EC 5.3.1.8), no gene assigned. Evidence and GPR from Uniprot or BRENDA

MetaCyc:mannitol biosynthesis
- 2 H+, proton + D-Mannose 6-phosphate ⇌ D-Fructose 6-phosphate in the chloroplast. D-mannose-6-phosphate aldose-ketose-isomerase (EC 5.3.1.8), no gene assigned. Evidence and GPR from Uniprot or BRENDA

MetaCyc:mannitol degradation II
- 2 H+, proton + D-Mannose 6-phosphate ⇌ D-Fructose 6-phosphate in the chloroplast. D-mannose-6-phosphate aldose-ketose-isomerase (EC 5.3.1.8), no gene assigned. Evidence and GPR from Uniprot or BRENDA

MetaCyc:glycerol degradation I
- Adenosine 5-triphosphate + Glycerol ⇌ Adenosine 5-diphosphate + H+, proton + sn-Glycerol 3-phosphate in the chloroplast. ATP:glycerol 3-phosphotransferase (EC 2.7.1.30), no gene assigned. Evidence and GPR from Uniprot or BRENDA

MetaCyc:L-serine biosynthesis II
- Pyruvate + Serine + H+, proton ⇌ L-Alanine + Hydroxypyruvate in the chloroplast. L-serine:pyruvate aminotransferase (EC 2.6.1.51), no gene assigned. Evidence and GPR from Uniprot or BRENDA

MetaCyc:glycine biosynthesis
- L-Threonine ⇌ Glycine + Acetaldehyde in the chloroplast. L-threonine acetaldehyde-lyase (glycine-forming) (EC 4.1.2.48, 4.1.2.5), no gene assigned. Evidence and GPR from Uniprot or BRENDA

Propanoate metabolism
- H+, proton + [FA0705] CoA 3:1;O2 [Malonyl-Coenzyme A] → CO2, carbon dioxide + [FA0705] CoA 2:0 [Acetyl coenzyme A] in the chloroplast. malonyl-CoA carboxy-lyase (acetyl-CoA-forming) (EC 4.1.1.9), no gene assigned. Evidence and GPR from Uniprot or BRENDA